Path2Models BMID000000140875: genome-scale metabolic model of Aeromonas salmonicida (strain A449)
Generated automatically from KEGG and MetaCyc with the SuBliMinaL Toolbox for the Path2Models project (PMID 24180668). The file also holds 1042 placeholder transport steps without genes, one for each metabolite, which are not listed.

The model has 1098 reactions, 2026 metabolites and 714 genes. Metabolites by compartment: intracellular 997, extracellular 996, biomass 33.
The model assigns no subsystems; reactions are grouped by the KEGG pathway of their KEGG reaction, so a group may be only a fragment of its pathway. Arrows are two-way because the pipeline did not curate directions.

Subsystems (reactions, genes):
- Purine metabolism: 91, 77
- Pyrimidine metabolism: 74, 56
- Arginine and proline metabolism: 51, 37
- Glycolysis / Gluconeogenesis: 42, 49
- Amino sugar and nucleotide sugar metabolism: 42, 43
- Cysteine and methionine metabolism: 36, 26
- Pyruvate metabolism: 34, 52
- Fatty acid degradation: 32, 13
- Phenylalanine, tyrosine and tryptophan biosynthesis: 32, 22
- Alanine, aspartate and glutamate metabolism: 31, 33
- Glycine, serine and threonine metabolism: 30, 33
- Fatty acid biosynthesis: 29, 21
- Ubiquinone and other terpenoid-quinone biosynthesis: 29, 21
- Methane metabolism: 27, 39
- Starch and sucrose metabolism: 27, 29
- Carbon fixation pathways in prokaryotes: 27, 52
- Citrate cycle (TCA cycle): 25, 32
- Fatty acid elongation: 25, 12
- Folate biosynthesis: 25, 21
- Valine, leucine and isoleucine degradation: 24, 25
- Glyoxylate and dicarboxylate metabolism: 24, 22
- Valine, leucine and isoleucine biosynthesis: 24, 15
- Porphyrin and chlorophyll metabolism: 24, 21
- Propanoate metabolism: 23, 24
- One carbon pool by folate: 23, 16
- Glycerophospholipid metabolism: 23, 23
- Aminoacyl-tRNA biosynthesis: 23, 27
- Reactions with no subsystem: 21, 42
- Lipopolysaccharide biosynthesis: 21, 18
- Carbon fixation in photosynthetic organisms: 20, 22
- Pentose phosphate pathway: 20, 18
- Butanoate metabolism: 20, 31
- Nitrogen metabolism: 20, 20
- Pantothenate and CoA biosynthesis: 19, 18
- Nicotinate and nicotinamide metabolism: 19, 17
- Vitamin B6 metabolism: 17, 10
- Galactose metabolism: 16, 15
- Histidine metabolism: 16, 14
- Fructose and mannose metabolism: 15, 19
- Terpenoid backbone biosynthesis: 15, 11
- Biotin metabolism: 15, 16
- Lysine biosynthesis: 14, 15
- Peptidoglycan biosynthesis: 14, 10
- Phenylalanine metabolism: 14, 14
- Glycerolipid metabolism: 13, 12
- Cyanoamino acid metabolism: 12, 9
- Glutathione metabolism: 12, 20
- Riboflavin metabolism: 12, 10
- Biosynthesis of unsaturated fatty acids: 11, 18
- Selenocompound metabolism: 11, 13
- Sulfur metabolism: 10, 11
- Thiamine metabolism: 10, 7
- Tryptophan metabolism: 8, 9
- beta-Alanine metabolism: 8, 9
- Pentose and glucuronate interconversions: 7, 6
- Lysine degradation: 7, 7
- Tyrosine metabolism: 7, 10
- Taurine and hypotaurine metabolism: 7, 12
- D-Glutamine and D-glutamate metabolism: 7, 11
- Streptomycin biosynthesis: 7, 7
- Inositol phosphate metabolism: 6, 5
- Geraniol degradation: 6, 7
- C5-Branched dibasic acid metabolism: 6, 10
- Lipoic acid metabolism: 6, 3
- Benzoate degradation: 5, 6
- Aminobenzoate degradation: 5, 8
- Styrene degradation: 4, 3
- Polyketide sugar unit biosynthesis: 4, 4
- Nitrotoluene degradation: 4, 4
- Phenylpropanoid biosynthesis: 4, 2
- Ascorbate and aldarate metabolism: 3, 5
- Biosynthesis of siderophore group nonribosomal peptides: 3, 4
- Glucosinolate biosynthesis: 3, 3
- Tropane, piperidine and pyridine alkaloid biosynthesis: 3, 4
- Butirosin and neomycin biosynthesis: 3, 2
- Arachidonic acid metabolism: 3, 3
- alpha-Linolenic acid metabolism: 3, 2
- Synthesis and degradation of ketone bodies: 2, 2
- Penicillin and cephalosporin biosynthesis: 2, 4
- Novobiocin biosynthesis: 2, 4
- Isoquinoline alkaloid biosynthesis: 2, 3
- D-Alanine metabolism: 2, 4
- Chloroalkane and chloroalkene degradation: 2, 4
- Naphthalene degradation: 2, 4
- Limonene and pinene degradation: 2, 2
- Caprolactam degradation: 2, 2
- Glycosphingolipid biosynthesis - ganglio series: 2, 2
- Retinol metabolism: 2, 2
- Glycosaminoglycan degradation: 2, 2
- Dioxin degradation: 1, 1
- Xylene degradation: 1, 1
- Benzoxazinoid biosynthesis: 1, 1
- Biosynthesis of vancomycin group antibiotics: 1, 1
- Tetracycline biosynthesis: 1, 4
- Aflatoxin biosynthesis: 1, 4
- Biosynthesis of type II polyketide products: 1, 1
- Zeatin biosynthesis: 1, 1
- Biosynthesis of ansamycins: 1, 1
- Phosphonate and phosphinate metabolism: 1, 1
- Ethylbenzene degradation: 1, 2
- Toluene degradation: 1, 1

Biomass reaction BIOMASS_REACTION: glycine + L-tyrosine zwitterion + L-aspartate(1-) + L-lysinium(1+) + L-threonine zwitterion + L-isoleucine zwitterion + L-leucine zwitterion + L-valine zwitterion + L-argininium(1+) + L-asparagine zwitterion + glutamate(1-) + L-glutamine zwitterion + L-proline + L-histidine zwitterion + L-alanine zwitterion + L-serine + L-cysteine zwitterion + L-methionine zwitterion + L-phenylalanine + L-tryptophan zwitterion + AMP + GMP(3-) + CMP + UMP(2-) + dAMP + dGMP(2-) + dCMP(2-) + dTMP + glycogen + ATP => ADP + phosphate + biomass